Pathway: Sulfur relay system - Salmonella enterica subsp. enterica serovar Typhimurium LT2
KEGG pathway stm04122
Organism: Salmonella enterica subsp. enterica serovar Typhimurium LT2 (Prokaryotes > Bacteria > Enterobacteria > Salmonella)
The steps and any description are KEGG's general ones. This genome's genes are matched to them by orthology.
Class: Genetic Information Processing > Folding, sorting and degradation

Interactions and regulation (reference wiring, genes placed by orthology):
  nifS activates sseA.
  nifS activates yhhP.
  yhhP activates yheN.
  yheN activates yheM and yccK.
  yccK activates trmU by binding.
  moaD binds moeB.
  moaD activates moaE.
  nifS activates moeB.
  yheL activates yheM.

Genes:
  nifS (STM2543): IscS subfamily cysteine desulfurase [K04487; EC 2.8.1.7]
  sseA (STM2533): 3-mercaptopyruvate sulfurtransferase [K01011; EC 2.8.1.1, 2.8.1.2]
  yhhP (STM3578): sulfurtransferase TusA [K04085; EC 2.8.1.-]
  yheL (STM3449): sulfurtransferase TusB [K07237]
  yheM (STM3450): sulfurtransferase TusC [K07236]
  yheN (STM3451): sulfurtransferase TusD [K07235; EC 2.8.1.-]
  [EC:2.8.1.-]
  yccK (STM1084): sulfurtransferase TusE [K11179; EC 2.8.1.-]
  trmU (STM1234): tRNA 2-thiouridine(34) synthase MnmA [K00566; EC 2.8.1.13]
  moaE (STM0806): molybdenum cofactor biosynthesis protein MoaE [K03635; EC 2.8.1.12]
  moaA (STM0802): cyclic pyranopterin phosphate synthase [K03639; EC 4.1.99.22]
  moaD (STM0805): molybdopterin biosynthesis protein [K03636]
  moeB (STM0845): molybdopterin-synthase adenylyltransferase MoeB [K21029; EC 2.7.7.80]
  moaC (STM0804): molybdenum cofactor biosynthesis protein [K03637; EC 4.6.1.17]
